Purine and Pyrimidine Biosynthesis in Clostridium symbiosum WAL 14163
Subsystem of EMBL GEMs Clostridium symbiosum WAL 14163, a genome-scale metabolic model of Clostridium symbiosum WAL 14163. It holds 22 reactions and 28 genes.
The model file names no subsystems; reactions are grouped by the subsystem or pathway that their identifiers have in BiGG, VMH, KEGG or MetaCyc, so a group may be only a fragment of its pathway.

1. Adenylosuccinate synthase (ADSS), EC 6.3.4.4
   L-Aspartate + GTP + IMP → N6-(1,2-Dicarboxyethyl)-AMP + GDP + 2 H+ + Phosphate  (cytosol)
   Genes: WP_003504360.1

2. Adenylsuccinate lyase (ADSL1r), EC 4.3.2.2
   N6-(1,2-Dicarboxyethyl)-AMP ⇌ AMP + Fumarate  (cytosol)
   Genes: WP_003504356.1

3. Adenylosuccinate lyase (ADSL2r), EC 4.3.2.2
   (S)-2-[5-Amino-1-(5-phospho-D-ribosyl)imidazole-4-carboxamido]succinate ⇌ 5-Amino-1-(5-Phospho-D-ribosyl)imidazole-4-carboxamide + Fumarate  (cytosol)
   Genes: WP_003504356.1

4. Phosphoribosylaminoimidazolecarboxamide formyltransferase (AICART), EC 2.1.2.3
   10-Formyltetrahydrofolate + 5-Amino-1-(5-Phospho-D-ribosyl)imidazole-4-carboxamide ⇌ 5-Formamido-1-(5-phospho-D-ribosyl)imidazole-4-carboxamide + 5,6,7,8-Tetrahydrofolate  (cytosol)
   Genes: QMP28_RS11910 [WP_004461875_1]

5. IMP cyclohydrolase (IMPC), EC 3.5.4.10
   H2O + IMP ⇌ 5-Formamido-1-(5-phospho-D-ribosyl)imidazole-4-carboxamide  (cytosol)
   Genes: QMP28_RS11910 [WP_004461875_1]

6. Phosphoribosylglycinamide formyltransferase (GARFT), EC 2.1.2.2
   10-Formyltetrahydrofolate + N1-(5-Phospho-D-ribosyl)glycinamide ⇌ N2-Formyl-N1-(5-phospho-D-ribosyl)glycinamide + H+ + 5,6,7,8-Tetrahydrofolate  (cytosol)
   Genes: purN [WP_003505068_1]

7. Phosphoribosylformylglycinamidine synthase (PRFGS), EC 6.3.5.3
   ATP + N2-Formyl-N1-(5-phospho-D-ribosyl)glycinamide + L-Glutamine + H2O → ADP + 2-(Formamido)-N1-(5-phospho-D-ribosyl)acetamidine + L-Glutamate + H+ + Phosphate  (cytosol)
   Genes: WP_004462278.1

8. Phosphoribosylaminoimidazole synthase (PRAIS), EC 6.3.3.1
   ATP + 2-(Formamido)-N1-(5-phospho-D-ribosyl)acetamidine → ADP + 5-amino-1-(5-phospho-D-ribosyl)imidazole + 2 H+ + Phosphate  (cytosol)
   Genes: WP_003505066.1

9. Phosphoribosylaminoimidazole carboxylase (AIRC2), EC 6.3.4.18
   5-amino-1-(5-phospho-D-ribosyl)imidazole + ATP + Bicarbonate → 5-phosphoribosyl-5-carboxyaminoimidazole + ADP + H+ + Phosphate  (cytosol)
   Genes: WP_003502566.1

10. Phosphoribosylaminoimidazole carboxylase (mutase rxn) (AIRC3), EC 5.4.99.18
   5-amino-1-(5-phospho-D-ribosyl)imidazole-4-carboxylate ⇌ 5-phosphoribosyl-5-carboxyaminoimidazole  (cytosol)
   Genes: WP_003502566.1

11. Aspartate carbamoyltransferase (ASPCT), EC 2.1.3.2
   L-Aspartate + Carbamoyl phosphate → N-Carbamoyl-L-aspartate + H+ + Phosphate  (cytosol)
   Genes: pyrB [WP_003507638_1] and QMP28_RS10965 [WP_003507639_1]

12. Dihydroorotase (DHORTS), EC 3.5.2.3
   (S)-Dihydroorotate + H2O ⇌ N-Carbamoyl-L-aspartate + H+  (cytosol)
   Genes: WP_003497991.1 or WP_003502157.1 or QMP28_RS00410 [WP_003503225_1] or QMP28_RS16025 [WP_003504527_1] or WP_004462384.1

13. CTP synthase (glutamine) (CTPS2), EC 6.3.4.2
   ATP + L-Glutamine + H2O + UTP → ADP + CTP + L-Glutamate + 2 H+ + Phosphate  (cytosol)
   Genes: WP_003497241.1

14. Dihydoorotic acid dehydrogenase  irreversible (DHORDi), EC 1.3.99.11
   (S)-Dihydroorotate + O2 → Hydrogen peroxide + Orotate  (cytosol)
   Genes: QMP28_RS08280 [WP_003499200_1] and WP_044910977.1

15. Orotate phosphoribosyltransferase (ORPT), EC 2.4.2.10
   Orotidine 5'-phosphate + Diphosphate ⇌ Orotate + 5-Phospho-alpha-D-ribose 1-diphosphate  (cytosol)
   Genes: pyrE [WP_003499189_1]

16. Glutamine phosphoribosyldiphosphate amidotransferase (GLUPRT), EC 2.4.2.14
   L-Glutamine + H2O + 5-Phospho-alpha-D-ribose 1-diphosphate → L-Glutamate + Diphosphate + 5-Phospho-beta-D-ribosylamine  (cytosol)
   Genes: WP_003499047.1 or WP_004462372.1

17. Phosphoribosylglycinamide synthase (PRAGSr), EC 6.3.4.13
   ATP + Glycine + 5-Phospho-beta-D-ribosylamine ⇌ ADP + N1-(5-Phospho-D-ribosyl)glycinamide + H+ + Phosphate  (cytosol)
   Genes: WP_003505070.1

18. IMP dehydrogenase (IMPD), EC 1.1.1.205
   H2O + IMP + Nicotinamide adenine dinucleotide → H+ + Nicotinamide adenine dinucleotide - reduced + Xanthosine 5'-phosphate  (cytosol)
   Genes: QMP28_RS08755 [WP_003499041_1] or WP_003499896.1

19. GMP synthase (GMPS2), EC 6.3.5.2
   ATP + L-Glutamine + H2O + Xanthosine 5'-phosphate → AMP + L-Glutamate + GMP + 2 H+ + Diphosphate  (cytosol)
   Genes: WP_003502178.1 or WP_003502365.1

20. Guanylate kinase  GMPdATP (GK2), EC 2.7.4.8
   DATP + GMP ⇌ DADP + GDP  (cytosol)
   Genes: WP_003504162.1

21. Orotidine-5'-phosphate decarboxylase (OMPDC), EC 4.1.1.23
   H+ + Orotidine 5'-phosphate → CO2 + UMP  (cytosol)
   Genes: pyrF [WP_003499201_1]

22. Phosphoribosylaminoimidazolesuccinocarboxamide synthase (PRASCSi), EC 6.3.2.6
   5-amino-1-(5-phospho-D-ribosyl)imidazole-4-carboxylate + L-Aspartate + ATP → (S)-2-[5-Amino-1-(5-phospho-D-ribosyl)imidazole-4-carboxamido]succinate + ADP + H+ + Phosphate  (cytosol)
   Genes: purC [WP_003504354_1]